EMBL GEMs Pseudomonas stutzeri 28a24: Fatty acid activation
Organism: Pseudomonas stutzeri 28a24
3 reactions and 3 genes.
The model file names no subsystems; reactions are grouped by the subsystem or pathway that their identifiers have in BiGG, VMH, KEGG or MetaCyc, so a group may be only a fragment of its pathway.

reaction | equation | compartment | EC | gene rule | PMID
FACOAL160: Fatty acid  CoA ligase  hexadecanoate | ATP + CoA + Hexadecanoate (n-C16:0) => AMP + Palmitoyl-CoA (n-C16:0CoA) + Diphosphate | cytosol | 6.2.1.3 | WP_025241733.1 or WP_025242553.1 or WP_025242556.1 | -
FACOAL161: Fatty acid  CoA ligase  hexadecenoate | ATP + CoA + Hexadecenoate (n-C16:1) => AMP + Hexadecenoyl-CoA (n-C16:1CoA) + Diphosphate | cytosol | - | WP_025241733.1 or WP_025242553.1 or WP_025242556.1 | -
FACOAL181: Fatty acid  CoA ligase  octadecenoate | ATP + CoA + Octadecenoate (n-C18:1) => AMP + Octadecenoyl-CoA (n-C18:1CoA) + Diphosphate | cytosol | - | WP_025241733.1 or WP_025242553.1 or WP_025242556.1 | -